Path2Models BMID000000141013: Vitamin B6 metabolism
Organism: Yersinia pestis bv. Antiqua (strain Antiqua)
18 reactions and 15 genes.
The model assigns no subsystems; reactions are grouped by the KEGG pathway of their KEGG reaction, so a group may be only a fragment of its pathway. Arrows are two-way because the pipeline did not curate directions.

reaction | equation | compartment | EC | gene rule | PMID
Pyridoxamine-5'-phosphate:oxygen oxidoreductase (deaminating) | H2O + pyridoxamine 5'-phosphate(1-) + dioxygen <-> NH4(+) + pyridoxal 5'-phosphate + hydrogen peroxide | intracellular | 1.4.3.5 | YPA_1716 or MetaCyc_GHZU_1764_MONOMER | -
Pyridoxamine:oxygen oxidoreductase (deaminating) | H2O + dioxygen + pyridoxaminium(1+) <-> NH4(+) + hydrogen peroxide + pyridoxal | intracellular | 1.4.3.5 | YPA_1716 | -
ATP:pyridoxal 5'-phosphotransferase | H(+) + pyridoxal 5'-phosphate + ADP <-> ATP + pyridoxal | intracellular | 2.7.1.35 | YPA_1714 or MetaCyc_GHZU_1762_MONOMER | -
Pyridoxine:oxygen oxidoreductase (deaminating) | dioxygen + pyridoxine <-> hydrogen peroxide + pyridoxal | intracellular | 1.1.3.12, 1.4.3.5 | YPA_1716 | -
Pyridoxine:NADP+ 4-oxidoreductase | H(+) + pyridoxal + NADPH <-> pyridoxine + NADP(+) | intracellular | 1.1.1.65 | YPA_1716 | -
ATP:pyridoxine 5'-phosphotransferase | H(+) + pyridoxine 5'-phosphate(2-) + ADP <-> ATP + pyridoxine | intracellular | 2.7.1.-, 2.7.1.35 | YPA_1714 | -
pyridoxine-5'-phosphate phosphohydrolase | H2O + pyridoxine 5'-phosphate(2-) <-> pyridoxine + phosphate | intracellular | 3.1.3.74 | YPA_1714 | -
pyridoxal-5'-phosphate phosphohydrolase | pyridoxal + phosphate <-> pyridoxal 5'-phosphate + H2O | intracellular | 3.1.3.74 | YPA_1714 | -
Pyridoxine 5-phosphate:oxygen oxidoreductase | dioxygen + pyridoxine 5'-phosphate(2-) <-> pyridoxal 5'-phosphate + hydrogen peroxide | intracellular | 1.4.3.5 | YPA_1716 or MetaCyc_GHZU_1764_MONOMER | -
ATP:pyridoxal 5'-phosphotransferase | H(+) + pyridoxamine 5'-phosphate(1-) + ADP <-> ATP + pyridoxaminium(1+) | intracellular | 2.7.1.35 | YPA_1714 or MetaCyc_GHZU_1762_MONOMER | -
pyridoxamine-5'-phosphate phosphohydrolase | H2O + pyridoxamine 5'-phosphate(1-) <-> pyridoxaminium(1+) + phosphate | intracellular | 3.1.3.74 | YPA_1714 | -
pyridoxine 5'-phosphate synthase | H(+) + 2 H2O + pyridoxine 5'-phosphate(2-) + phosphate <-> 3-ammonio-2-oxopropyl phosphate(1-) + 1-deoxy-D-xylulose 5-phosphate(2-) | intracellular | 2.6.99.2 | YPA_2369 or MetaCyc_GHZU_2424_MONOMER | -
R07406 | 2 H(+) + (2S)-2-amino-3-oxo-4-(phosphonatooxy)butanoate <-> 3-ammonio-2-oxopropyl phosphate(1-) + CO(2) | intracellular | 1.1.1.262 | - | -
O-Phospho-4-hydroxy-L-threonine phospho-lyase (adding water) | H2O + 4-(phosphonooxy)-L-threonine <-> 4-hydroxy-L-threonine + phosphate | intracellular | 4.2.3.1 | YPA_4053 | -
NAD-dependent threonine 4-phosphate dehydrogenase | 2 H(+) + NADH(2-) + (2S)-2-amino-3-oxo-4-(phosphonatooxy)butanoate <-> 4-(phosphonooxy)-L-threonine + NAD(+) | intracellular | 1.1.1.262 | YPA_4087 or MetaCyc_GHZU_4182_MONOMER | -
4-phospho-D-erythronate:NAD+ 2-oxidoreductase | H(+) + NADH(2-) + (R)-3-hydroxy-2-oxo-4-(phosphonatoooxy)butanoate <-> 4-O-phosphonato-D-erythronate(3-) + NAD(+) | intracellular | 1.1.1.290 | YPA_2080 or MetaCyc_GHZU_2130_MONOMER | -
D-erythrose 4-phosphate:NAD+ oxidoreductase | H2O + D-erythrose 4-phosphate(2-) + NAD(+) <-> 2 H(+) + NADH(2-) + 4-O-phosphonato-D-erythronate(3-) | intracellular | 1.2.1.72 | YPA_0342 or MetaCyc_GHZU_361_MONOMER | -
O-Phospho-4-hydroxy-L-threonine:2-oxoglutarate aminotransferase | 2-oxoglutarate + 4-(phosphonooxy)-L-threonine <-> (R)-3-hydroxy-2-oxo-4-(phosphonatoooxy)butanoate + L-glutamate | intracellular | 2.6.1.52 | YPA_0680 or MetaCyc_GHZU_713_MONOMER | -